Pathway: Selenocompound metabolism - Buchnera aphidicola TLW03 (Acyrthosiphon pisum)
KEGG pathway bup00450
Organism: Buchnera aphidicola TLW03 (Acyrthosiphon pisum) (Prokaryotes > Bacteria > Enterobacteria > Buchnera)
Projected from a reference pathway through KEGG orthologs, so not all of it need apply to this organism.
Class: Metabolism > Metabolism of other amino acids

Reactions
- Selenate => Adenylyl selenate. ATP + Selenate <=> Diphosphate + Adenylyl selenate (R04929, EC 2.7.7.4). Catalysed by sulfate adenylyltransferase subunit 1: CWQ_02255; sulfate adenylyltransferase subunit 2: CWQ_02260.
- Selenohomocysteine => L-Selenomethionine. Selenohomocysteine + 5-Methyltetrahydropteroyltri-L-glutamate <=> L-Selenomethionine + Tetrahydropteroyltri-L-glutamate (R09365, EC 2.1.1.14). Catalysed by 5-methyltetrahydropteroyltriglutamate--homocysteine methyltransferase: CWQ_00160.
- Selenite => Hydrogen selenide. Hydrogen selenide + 3 NADP+ + 3 H2O <=> Selenite + 3 NADPH + 5 H+ (R03596, EC 1.8.1.9). Catalysed by thioredoxin reductase (NADPH): CWQ_01675.
- Methylselenic acid => Methaneselenol. 2 NADPH + 2 H+ + Methylselenic acid <=> 2 NADP+ + 2 H2O + Methaneselenol (R09372, EC 1.8.1.9). Catalysed by thioredoxin reductase (NADPH): CWQ_01675.
